Transport, periplasmatic in Klebsiella pneumoniae subsp pneumoniae KPNIH4 (part 1 of 3)
Subsystem of AGORA2 Klebsiella pneumoniae subsp pneumoniae KPNIH4, a genome-scale metabolic model of Klebsiella pneumoniae subsp pneumoniae KPNIH4, version 2.01. It holds 492 reactions.
Reactions are grouped by the subsystem they have in other AGORA2 strains.

1. (S)-propane-1,2-diol diffusion extracellular to periplasm (12PPD_Stex)
   (S)-propane-1,2-diol [extracellular] <=> (S)-propane-1,2-diol [periplasm]

2. S-Propane-1,2-diol facilitated transport, periplasmatic (12PPDtpp)
   (S)-propane-1,2-diol [periplasm] <=> (S)-propane-1,2-diol [cytoplasm]

3. Propane-1,3-diol diffusion extracellular to periplasm (13PPDtex)
   Propane-1,3-diol [extracellular] <=> Propane-1,3-diol [periplasm]

4. 1,3-propanediol transporter via diffusion, periplasmatic (13PPDtpp)
   Propane-1,3-diol [periplasm] <=> Propane-1,3-diol [cytoplasm]

5. 1,5-Diaminopentane diffusion extracellular to periplasm (15DAPtex)
   1,5-Diaminopentane [extracellular] <=> 1,5-Diaminopentane [periplasm]

6. Lysine/Cadaverine antiporter, periplasmatic (CADVtpp)
   1,5-Diaminopentane [cytoplasm] + proton [periplasm] + L-lysine [periplasm] <=> 1,5-Diaminopentane [periplasm] + proton [cytoplasm] + L-lysine [cytoplasm]

7. L-lysine reversible transport via proton symport, periplasmatic (LYSt2rpp)
   proton [periplasm] + L-lysine [periplasm] <=> proton [cytoplasm] + L-lysine [cytoplasm]

8. L-lysine transport out via proton antiport (cytoplasm to extracellular), periplasmatic (LYSt3pp)
   proton [periplasm] + L-lysine [cytoplasm] => proton [cytoplasm] + L-lysine [periplasm]

9. L-lysine diffusion extracellular to periplasm (LYS_Ltex)
   L-lysine [extracellular] <=> L-lysine [periplasm]

10. 1,5-Diaminopentane (cadaverine) export, periplasmatic (15DAPtpp)
   1,5-Diaminopentane [cytoplasm] => 1,5-Diaminopentane [periplasm]

11. 2-Demethylmenaquinone 8 diffusion extracellular to periplasm (2DMMQ8tex)
   2-Demethylmenaquinone 8 [extracellular] <=> 2-Demethylmenaquinone 8 [periplasm]

12. 2-Demethylmenaquinone 8 uptake via ABC transporter, periplasmatic (2DMMQ8abcpp)
   2-Demethylmenaquinone 8 [periplasm] + ATP [cytoplasm] + Water [cytoplasm] => 2-Demethylmenaquinone 8 [cytoplasm] + ADP [cytoplasm] + proton [cytoplasm] + hydrogenphosphate [cytoplasm]

13. 2-Hydroxyphenylacetate diffusion extracellular to periplasm (2HYOXPLACtex)
   2-Hydroxyphenylacetate [extracellular] <=> 2-Hydroxyphenylacetate [periplasm]

14. 2-Hydroxyphenylacetate transport in via proton symport reversible, periplasmatic (2HYOXPLACt2rpp)
   2-Hydroxyphenylacetate [periplasm] + proton [periplasm] <=> 2-Hydroxyphenylacetate [cytoplasm] + proton [cytoplasm]

15. (3,4-dihydroxyphenyl)acetate diffusion extracellular to periplasm (34DHPHAtex)
   (3,4-dihydroxyphenyl)acetate [extracellular] <=> (3,4-dihydroxyphenyl)acetate [periplasm]

16. (3,4-dihydroxyphenyl)acetate transport in via proton symport reversible, periplasmatic (34DHPHAt2rpp)
   (3,4-dihydroxyphenyl)acetate [periplasm] + proton [periplasm] <=> (3,4-dihydroxyphenyl)acetate [cytoplasm] + proton [cytoplasm]

17. L-dopa diffusion extracellular to periplasm (34DHPHEtex)
   L-dopa [extracellular] <=> L-dopa [periplasm]

18. L-Dopa/Dopamine antiport, periplasmatic (DOPA34DHPHEtpp)
   L-dopa [periplasm] + Dopamine [cytoplasm] <=> L-dopa [cytoplasm] + Dopamine [periplasm]

19. Dopamine diffusion extracellular to periplasm (DOPAtex)
   Dopamine [extracellular] <=> Dopamine [periplasm]

20. 3-Hydroxyphenylacetate diffusion extracellular to periplasm (3HPHACtex)
   3-Hydroxyphenylacetate [extracellular] <=> 3-Hydroxyphenylacetate [periplasm]

21. 3-Hydroxyphenylacetate transport in via proton symport reversible, periplasmatic (33HPHACt2rpp)
   3-Hydroxyphenylacetate [periplasm] + proton [periplasm] <=> 3-Hydroxyphenylacetate [cytoplasm] + proton [cytoplasm]

22. 4-Aminobutanoate diffusion extracellular to periplasm (4ABUTtex)
   4-Aminobutanoate [extracellular] <=> 4-Aminobutanoate [periplasm]

23. Transport of 4-Aminobutyrate  via Proton Symport, Reversible, periplasmatic (ABUTt2rpp)
   4-Aminobutanoate [periplasm] + proton [periplasm] <=> 4-Aminobutanoate [cytoplasm] + proton [cytoplasm]

24. (4-hydroxyphenyl)acetaldehyde diffusion extracellular to periplasm (4HOXPACDtex)
   (4-hydroxyphenyl)acetaldehyde [extracellular] <=> (4-hydroxyphenyl)acetaldehyde [periplasm]

25. (4-hydroxyphenyl)acetaldehyde transport in via proton symport reversible, periplasmatic (4HOXPACDt2rpp)
   (4-hydroxyphenyl)acetaldehyde [periplasm] + proton [periplasm] <=> (4-hydroxyphenyl)acetaldehyde [cytoplasm] + proton [cytoplasm]

26. 5-aminosalicylic acid (Mesalamine) diffusion extracellular to periplasm (5ASAtex)
   5-Aminosalicylic Acid (Mesalamine) [extracellular] <=> 5-Aminosalicylic Acid (Mesalamine) [periplasm]

27. 5-aminosalicylic acid permease, periplasmatic (5ASAppp)
   5-Aminosalicylic Acid (Mesalamine) [periplasm] <=> 5-Aminosalicylic Acid (Mesalamine) [cytoplasm]

28. 5-Fluorouracil diffusion extracellular to periplasm (5FURAtex)
   5-Fluorouracil [extracellular] <=> 5-Fluorouracil [periplasm]

29. 5-Fluorouracil transport via Faciliated Diffusion, periplasmatic (5FURAtpp)
   5-Fluorouracil [periplasm] <=> 5-Fluorouracil [cytoplasm]

30. 7-Aminoclonazepam diffusion extracellular to periplasm (7A_CZPtex)
   7-Aminoclonazepam [extracellular] <=> 7-Aminoclonazepam [periplasm]

31. L-arabinitol diffusion extracellular to periplasm (ABTtex)
   L-arabinitol [extracellular] <=> L-arabinitol [periplasm]

32. L-Arabitol Transport in via Proton Symporter, periplasmatic (ABT_Lt2pp)
   L-arabinitol [periplasm] + proton [periplasm] <=> L-arabinitol [cytoplasm] + proton [cytoplasm]

33. N-Acetyl-5-Aminosalicylic Acid permease, periplasmatic (AC5ASAppp)
   N-Acetyl-5-Aminosalicylic Acid [cytoplasm] <=> N-Acetyl-5-Aminosalicylic Acid [periplasm]

34. N-Acetyl-5-Aminosalicylic Acid diffusion extracellular to periplasm (AC5ASAtex)
   N-Acetyl-5-Aminosalicylic Acid [extracellular] <=> N-Acetyl-5-Aminosalicylic Acid [periplasm]

35. acetaldehyde diffusion extracellular to periplasm (ACALDtex)
   Acetaldehyde [extracellular] <=> Acetaldehyde [periplasm]

36. Acetaldehyde Reversible Transport, periplasmatic (ACALDtpp)
   Acetaldehyde [periplasm] <=> Acetaldehyde [cytoplasm]

37. N-acetyl-D-glucosamine diffusion extracellular to periplasm (ACGAMtex)
   N-acetyl-D-glucosamine [extracellular] <=> N-acetyl-D-glucosamine [periplasm]

38. N-Acetyl-D-glucosamine transport via PEP:Pyr PTS, periplasmatic (ACGAptspp)
   N-acetyl-D-glucosamine [periplasm] + Phosphoenolpyruvate [cytoplasm] => N-acetyl-D-glucosamine 6-phosphate(2-) [cytoplasm] + Pyruvate [cytoplasm]

39. N-Acetylisoniazid permease, periplasmatic (ACISNZDppp)
   N-Acetylisoniazid [cytoplasm] <=> N-Acetylisoniazid [periplasm]

40. N-Acetylisoniazid diffusion extracellular to periplasm (ACISNZDtex)
   N-Acetylisoniazid [extracellular] <=> N-Acetylisoniazid [periplasm]

41. (R)-Acetoin diffusion extracellular to periplasm (ACTN_Rtex)
   (R)-Acetoin [extracellular] <=> (R)-Acetoin [periplasm]

42. R acetoin diffusion, periplasmatic (ACTNdiffpp)
   (R)-Acetoin [periplasm] <=> (R)-Acetoin [cytoplasm]

43. acetate diffusion extracellular to periplasm (ACtex)
   Acetate [extracellular] <=> Acetate [periplasm]

44. acetate transporter, periplasmatic (ACtrpp)
   Acetate [periplasm] <=> Acetate [cytoplasm]

45. Adenosine diffusion extracellular to periplasm (ADNtex)
   Adenosine [extracellular] <=> Adenosine [periplasm]

46. Adenosine Transport Cnt3, periplasmatic (ADNCNT3tcpp)
   Adenosine [periplasm] + proton [periplasm] <=> Adenosine [cytoplasm] + proton [cytoplasm]

47. Adenosylcobalamin diffusion extracellular to periplasm (ADOCBLtex)
   Adenosylcobalamin [extracellular] <=> Adenosylcobalamin [periplasm]

48. Adenosylcobalamin transport via ABC system, periplasmatic (ADOCBLabcpp)
   Adenosylcobalamin [periplasm] + ATP [cytoplasm] + Water [cytoplasm] => Adenosylcobalamin [cytoplasm] + ADP [cytoplasm] + proton [cytoplasm] + hydrogenphosphate [cytoplasm]

49. Release of B12 by SIMPle Diffusion, periplasmatic (CBLTDepp)
   Adenosylcobalamin [cytoplasm] => Adenosylcobalamin [periplasm]

50. 2-Oxoglutarate diffusion extracellular to periplasm (AKGtex)
   2-Oxoglutarate [extracellular] <=> 2-Oxoglutarate [periplasm]

51. 2-oxoglutarate reversible transport via symport, periplasmatic (AKGt2rpp)
   2-Oxoglutarate [periplasm] + proton [periplasm] <=> 2-Oxoglutarate [cytoplasm] + proton [cytoplasm]

52. L-alanyl-L-aspartate diffusion extracellular to periplasm (ALAASPtex)
   L-alanyl-L-aspartate [extracellular] <=> L-alanyl-L-aspartate [periplasm]

53. L-alanyl-L-aspartate transport via ABC system, periplasmatic (ALAASPabcpp)
   L-alanyl-L-aspartate [periplasm] + ATP [cytoplasm] + Water [cytoplasm] => ADP [cytoplasm] + L-alanyl-L-aspartate [cytoplasm] + proton [cytoplasm] + hydrogenphosphate [cytoplasm]

54. L-alanyl-L-glutamine diffusion extracellular to periplasm (ALAGLNtex)
   L-alanyl-L-glutamine [extracellular] <=> L-alanyl-L-glutamine [periplasm]

55. L-alanyl-L-glutamine transport via ABC system, periplasmatic (ALAGLNabcpp)
   L-alanyl-L-glutamine [periplasm] + ATP [cytoplasm] + Water [cytoplasm] => ADP [cytoplasm] + L-alanyl-L-glutamine [cytoplasm] + proton [cytoplasm] + hydrogenphosphate [cytoplasm]

56. L-alanyl-L-glutamate diffusion extracellular to periplasm (ALAGLUtex)
   L-alanyl-L-glutamate [extracellular] <=> L-alanyl-L-glutamate [periplasm]

57. L-alanyl-L-glutamate transport via ABC system, periplasmatic (ALAGLUabcpp)
   L-alanyl-L-glutamate [periplasm] + ATP [cytoplasm] + Water [cytoplasm] => ADP [cytoplasm] + L-alanyl-L-glutamate [cytoplasm] + proton [cytoplasm] + hydrogenphosphate [cytoplasm]

58. L-alanylglycine diffusion extracellular to periplasm (ALAGLYtex)
   L-alanylglycine [extracellular] <=> L-alanylglycine [periplasm]

59. L-alanylglycine transport via ABC system, periplasmatic (ALAGLYabcpp)
   L-alanylglycine [periplasm] + ATP [cytoplasm] + Water [cytoplasm] => ADP [cytoplasm] + L-alanylglycine [cytoplasm] + proton [cytoplasm] + hydrogenphosphate [cytoplasm]

60. L-alanyl-L-histidine diffusion extracellular to periplasm (ALAHIStex)
   L-alanyl-L-histidine [extracellular] <=> L-alanyl-L-histidine [periplasm]

61. L-alanyl-L-histidine transport via ABC system, periplasmatic (ALAHISabcpp)
   L-alanyl-L-histidine [periplasm] + ATP [cytoplasm] + Water [cytoplasm] => ADP [cytoplasm] + L-alanyl-L-histidine [cytoplasm] + proton [cytoplasm] + hydrogenphosphate [cytoplasm]

62. L-alanyl-L-leucine diffusion extracellular to periplasm (ALALEUtex)
   L-alanyl-L-leucine [extracellular] <=> L-alanyl-L-leucine [periplasm]

63. L-alanyl-L-leucine transport via ABC system, periplasmatic (ALALEUabcpp)
   L-alanyl-L-leucine [periplasm] + ATP [cytoplasm] + Water [cytoplasm] => ADP [cytoplasm] + L-alanyl-L-leucine [cytoplasm] + proton [cytoplasm] + hydrogenphosphate [cytoplasm]

64. L-alanyl-L-threonine diffusion extracellular to periplasm (ALATHRtex)
   L-alanyl-L-threonine [extracellular] <=> L-alanyl-L-threonine [periplasm]

65. L-alanyl-L-threonine transport via ABC system, periplasmatic (ALATHRabcpp)
   L-alanyl-L-threonine [periplasm] + ATP [cytoplasm] + Water [cytoplasm] => ADP [cytoplasm] + L-alanyl-L-threonine [cytoplasm] + proton [cytoplasm] + hydrogenphosphate [cytoplasm]

66. D-alanine diffusion extracellular to periplasm (ALA_Dtex)
   D-alanine [extracellular] <=> D-alanine [periplasm]

67. D-Alanine Transport via Proton Symport, periplasmatic (DALAt2rpp)
   D-alanine [periplasm] + proton [periplasm] <=> D-alanine [cytoplasm] + proton [cytoplasm]

68. L-alanine diffusion extracellular to periplasm (ALA_Ltex)
   L-alanine [extracellular] <=> L-alanine [periplasm]

69. Transport of Alanine via Pat4, periplasmatic (ALAPAT4tepp)
   L-alanine [periplasm] <=> L-alanine [cytoplasm]

70. L-alanine transport in via proton symport, periplasmatic (ALAt2pp)
   L-alanine [periplasm] + proton [periplasm] => L-alanine [cytoplasm] + proton [cytoplasm]

71. Allantoin diffusion extracellular to periplasm (ALLTNtex)
   Allantoin [extracellular] <=> Allantoin [periplasm]

72. Allatoin transport in via proton symport, periplasmatic (ALLTNt2rpp)
   Allantoin [periplasm] + proton [periplasm] <=> Allantoin [cytoplasm] + proton [cytoplasm]

73. 7-Amino Nitrozepam diffusion extracellular to periplasm (ANZPtex)
   7-Amino Nitrozepam [extracellular] <=> 7-Amino Nitrozepam [periplasm]

74. Arabinotriose diffusion extracellular to periplasm (ARABTTRtex)
   Arabinotriose [extracellular] <=> Arabinotriose [periplasm]

75. L-arabinose diffusion extracellular to periplasm (ARAB_Ltex)
   L-arabinose [extracellular] <=> L-arabinose [periplasm]

76. L-arabinose transport via ABC system, periplasmatic (ARBabcpp), EC 3.6.3.17
   L-arabinose [periplasm] + ATP [cytoplasm] + Water [cytoplasm] => ADP [cytoplasm] + L-arabinose [cytoplasm] + proton [cytoplasm] + hydrogenphosphate [cytoplasm]

77. Arbutin diffusion extracellular to periplasm (ARBTtex)
   Arbutin [extracellular] <=> Arbutin [periplasm]

78. arbutin transport via PEP:Pyr PTS, periplasmatic (ARBTptspp)
   Arbutin [periplasm] + Phosphoenolpyruvate [cytoplasm] => Arbutin 6-phosphate [cytoplasm] + Pyruvate [cytoplasm]

79. L-arginine diffusion extracellular to periplasm (ARG_Ltex)
   L-arginine [extracellular] <=> L-arginine [periplasm]

80. Y+Lat2 Utilized Transport, periplasmatic (r1667pp)
   L-arginine [periplasm] + Ornithine [cytoplasm] <=> L-arginine [cytoplasm] + Ornithine [periplasm]

81. ornithine transport via ABC system, periplasmatic (ORNabcpp), EC 3.6.3.21
   ATP [cytoplasm] + Water [cytoplasm] + Ornithine [periplasm] => ADP [cytoplasm] + proton [cytoplasm] + Ornithine [cytoplasm] + hydrogenphosphate [cytoplasm]

82. Ornithine diffusion extracellular to periplasm (ORNtex)
   Ornithine [extracellular] <=> Ornithine [periplasm]

83. arsenite diffusion extracellular to periplasm (ASO3tex)
   arsenite [extracellular] <=> arsenite [periplasm]

84. arsenite transport via diffusion, periplasmatic (ASO3tpp)
   arsenite [periplasm] <=> arsenite [cytoplasm]

85. arsenate diffusion extracellular to periplasm (ASO4tex)
   arsenate [extracellular] <=> arsenate [periplasm]

86. Arsenate transport via permease, periplasmatic (ASO4tpp)
   arsenate [periplasm] <=> arsenate [cytoplasm]

87. L-aspartate diffusion extracellular to periplasm (ASP_Ltex)
   L-aspartate [extracellular] <=> L-aspartate [periplasm]

88. L-aspartate transport via ABC system, periplasmatic (ASPabcpp), EC 3.6.3.21
   L-aspartate [periplasm] + ATP [cytoplasm] + Water [cytoplasm] => ADP [cytoplasm] + L-aspartate [cytoplasm] + proton [cytoplasm] + hydrogenphosphate [cytoplasm]

89. Aspartate transport via proton symport (2 H) irreversible, periplasmatic (ASPt2_2ipp)
   L-aspartate [periplasm] + 2 proton [periplasm] => L-aspartate [cytoplasm] + 2 proton [cytoplasm]

90. L-asparate transport via proton symport (3 H), periplasmatic (ASPt2_3pp)
   L-aspartate [periplasm] + 3 proton [periplasm] => L-aspartate [cytoplasm] + 3 proton [cytoplasm]

91. (R)-3-hydroxybutyrate diffusion extracellular to periplasm (BHBtex)
   (R)-3-hydroxybutyrate [extracellular] <=> (R)-3-hydroxybutyrate [periplasm]

92. Transport of (R)-3-hydroxybutanoate [extraorganism-cytosol](passive), periplasmatic (BHBtppp)
   (R)-3-hydroxybutyrate [periplasm] <=> (R)-3-hydroxybutyrate [cytoplasm]

93. R 2 3 Butanediol diffusion extracellular to periplasm (BTD_RRtex)
   R R 2 3 Butanediol [extracellular] <=> R R 2 3 Butanediol [periplasm]

94. R R butanediol transport inout via diffusion reversible, periplasmatic (BTDt1_RRpp)
   R R 2 3 Butanediol [cytoplasm] <=> R R 2 3 Butanediol [periplasm]

95. butanesulfonate diffusion extracellular to periplasm (BUTSO3tex)
   butanesulfonate [extracellular] <=> butanesulfonate [periplasm]

96. butanesulfonate transport via ABC system, periplasmatic (BUTSO3abcpp)
   ATP [cytoplasm] + butanesulfonate [periplasm] + Water [cytoplasm] => ADP [cytoplasm] + butanesulfonate [cytoplasm] + proton [cytoplasm] + hydrogenphosphate [cytoplasm]

97. Benzamide transport via proton symport, periplasm (BZAMt2rpp)
   Benzamide [periplasm] + proton [periplasm] <=> Benzamide [cytoplasm] + proton [cytoplasm]

98. beta-glucuronidase reaction product export Benzoate, periplasmatic (BZtepp)
   benzoate [cytoplasm] => benzoate [periplasm]

99. benzoate diffusion extracellular to periplasm (BZtex)
   benzoate [extracellular] <=> benzoate [periplasm]

100. chenodeoxycholate diffusion extracellular to periplasm (C02528tex)
   chenodeoxycholate [extracellular] <=> chenodeoxycholate [periplasm]

101. calcium(2+) diffusion extracellular to periplasm (CA2tex), EC 3.6.3.8
   calcium(2+) [extracellular] <=> calcium(2+) [periplasm]

102. Calcium transport via proton antiport, irreversible, periplasmatic (CAt4ipp)
   calcium(2+) [periplasm] + proton [cytoplasm] => calcium(2+) [cytoplasm] + proton [periplasm]

103. Cob(I)alamin diffusion extracellular to periplasm (CBL1tex)
   Cob(I)alamin [extracellular] <=> Cob(I)alamin [periplasm]

104. Cob(1)alamin transport via ABC system, periplasmatic (CBL1abcpp), EC 3.6.3.33
   ATP [cytoplasm] + Cob(I)alamin [periplasm] + Water [cytoplasm] => ADP [cytoplasm] + Cob(I)alamin [cytoplasm] + proton [cytoplasm] + hydrogenphosphate [cytoplasm]

105. Cobalamin secretion, periplasmatic (CBl1tepp)
   Cob(I)alamin [cytoplasm] => Cob(I)alamin [periplasm]

106. Cob(II)alamin diffusion extracellular to periplasm (CBL2tex)
   Cob(II)alamin [extracellular] <=> Cob(II)alamin [periplasm]

107. Cob(II)alamin transport via ABC system, periplasmatic (CBL2abcpp)
   ATP [cytoplasm] + Cob(II)alamin [periplasm] + Water [cytoplasm] => ADP [cytoplasm] + Cob(II)alamin [cytoplasm] + proton [cytoplasm] + hydrogenphosphate [cytoplasm]

108. cadmium transport out via ABC system, periplasmatic (CD2abc1pp)
   ATP [cytoplasm] + Cadmium [cytoplasm] + Water [cytoplasm] => ADP [cytoplasm] + Cadmium [periplasm] + proton [cytoplasm] + hydrogenphosphate [cytoplasm]

109. Cadmium diffusion extracellular to periplasm (CD2tex)
   Cadmium [extracellular] <=> Cadmium [periplasm]

110. cellobiose diffusion extracellular to periplasm (CELLBtex)
   cellobiose [extracellular] <=> cellobiose [periplasm]

111. cellobiose transport via PEPPyr PTS, periplasmatic (CELBptspp)
   cellobiose [periplasm] + Phosphoenolpyruvate [cytoplasm] => 6-Phospho-beta-D-glucosyl-(1,4)-D-glucose [cytoplasm] + Pyruvate [cytoplasm]

112. L-cysteinylglycine diffusion extracellular to periplasm (CGLYtex)
   L-cysteinylglycine [extracellular] <=> L-cysteinylglycine [periplasm]

113. L-cysteinylglycine transport via ABC system, periplasmatic (CGLYabcpp)
   ATP [cytoplasm] + L-cysteinylglycine [periplasm] + Water [cytoplasm] => ADP [cytoplasm] + L-cysteinylglycine [cytoplasm] + proton [cytoplasm] + hydrogenphosphate [cytoplasm]

114. Chloramphenicol diffusion extracellular to periplasm (CHLPHNCLtex)
   Chloramphenicol [extracellular] <=> Chloramphenicol [periplasm]

115. Cholate diffusion extracellular to periplasm (CHOLATEtex)
   Cholate [extracellular] <=> Cholate [periplasm]

116. Choline diffusion extracellular to periplasm (CHOLtex)
   Choline [extracellular] <=> Choline [periplasm]

117. choline transport via proton symport, reversible, periplasmatic (CHLt2rpp)
   Choline [periplasm] + proton [periplasm] <=> Choline [cytoplasm] + proton [cytoplasm]

118. Citrate diffusion extracellular to periplasm (CITtex)
   Citrate [extracellular] <=> Citrate [periplasm]

119. citrate transport in via proton symport, periplasmatic (CITt2pp)
   Citrate [periplasm] + proton [periplasm] => Citrate [cytoplasm] + proton [cytoplasm]

120. iron (III) dicitrate transport via ABC system, periplasmatic (FEDCabcpp)
   ATP [cytoplasm] + 2 Citrate [periplasm] + Fe3+ [periplasm] + Water [cytoplasm] => ADP [cytoplasm] + 2 Citrate [cytoplasm] + Fe3+ [cytoplasm] + proton [cytoplasm] + hydrogenphosphate [cytoplasm]

121. Chloride diffusion extracellular to periplasm (CLtex)
   Chloride [extracellular] <=> Chloride [periplasm]

122. Major Facilitator(MFS) TCDB:2.A.1.14.6, periplasmatic (r2137pp)
   Chloride [periplasm] <=> Chloride [cytoplasm]

123. carbon dioxide diffusion extracellular to periplasm (CO2tex)
   Carbon dioxide [extracellular] <=> Carbon dioxide [periplasm]

124. CO2 Transporter via Diffusion, periplasmatic (CO2tpp)
   Carbon dioxide [periplasm] <=> Carbon dioxide [cytoplasm]

125. Co2+ diffusion extracellular to periplasm (COBALT2tex)
   Co2+ [extracellular] <=> Co2+ [periplasm]

126. cobalt transport in/out via permease (no H+), periplasmatic (COBALTt5pp)
   Co2+ [cytoplasm] <=> Co2+ [periplasm]

127. cytosine diffusion extracellular to periplasm (CSNtex)
   cytosine [extracellular] <=> cytosine [periplasm]

128. cytosine transport in via proton symport, periplasmatic (CSNt2pp)
   cytosine [periplasm] + proton [periplasm] => cytosine [cytoplasm] + proton [cytoplasm]

129. Cu2+ diffusion extracellular to periplasm (CU2tex)
   Cu2+ [extracellular] <=> Cu2+ [periplasm]

130. Copper transport via ABC system, periplasmatic (Cuabcpp)
   ATP [cytoplasm] + Cu2+ [periplasm] + Water [cytoplasm] => ADP [cytoplasm] + Cu2+ [cytoplasm] + proton [cytoplasm] + hydrogenphosphate [cytoplasm]

131. Copper export via ATPase, periplasmatic (Cut1pp)
   ATP [cytoplasm] + Cu2+ [cytoplasm] + Water [cytoplasm] => ADP [cytoplasm] + Cu2+ [periplasm] + proton [cytoplasm] + hydrogenphosphate [cytoplasm]

132. Cytidine diffusion extracellular to periplasm (CYTDtex)
   Cytidine [extracellular] <=> Cytidine [periplasm]

133. Cytidine Transport in via Proton Symport, Reversible, periplasmatic (CYTDt2rpp)
   Cytidine [periplasm] + proton [periplasm] <=> Cytidine [cytoplasm] + proton [cytoplasm]

134. Clonazepam diffusion extracellular to periplasm (CZPtex)
   Clonazepam [extracellular] <=> Clonazepam [periplasm]

135. diacetyl transport out via proton antiport, periplasmatic (DACTt3pp)
   Diacetyl [cytoplasm] + proton [periplasm] => Diacetyl [periplasm] + proton [cytoplasm]

136. Diacetyl diffusion extracellular to periplasm (DIACTtex)
   Diacetyl [extracellular] <=> Diacetyl [periplasm]

137. 2-deoxyadenosine diffusion extracellular to periplasm (DAD_2tex)
   2-deoxyadenosine [extracellular] <=> 2-deoxyadenosine [periplasm]

138. deoxyadenosine transport in via proton symport reversible, periplasmatic (DADNt2rpp)
   2-deoxyadenosine [periplasm] + proton [periplasm] <=> 2-deoxyadenosine [cytoplasm] + proton [cytoplasm]

139. deoxycholic acid diffusion extracellular to periplasm (DCHACtex)
   deoxycholic acid [extracellular] <=> deoxycholic acid [periplasm]

140. Deoxycytidine diffusion extracellular to periplasm (DCYTtex)
   Deoxycytidine [extracellular] <=> Deoxycytidine [periplasm]

141. deoxycytidine transport in via proton symport reversible, periplasmatic (DCYTt2rpp)
   Deoxycytidine [periplasm] + proton [periplasm] <=> Deoxycytidine [cytoplasm] + proton [cytoplasm]

142. Gemcitabine diffusion extracellular to periplasm (DFDCYTDtex)
   Gemcitabine [extracellular] <=> Gemcitabine [periplasm]

143. Cytidine Deaminase (Gemcitabine), periplasmatic (DFDCYTDDepp)
   Gemcitabine + Water + proton => 2,2-Difluorodeoxyuridine + Ammonium  (periplasm)

144. 2,2-Difluorodeoxyuridine diffusion extracellular to periplasm (DFDURItex)
   2,2-Difluorodeoxyuridine [extracellular] <=> 2,2-Difluorodeoxyuridine [periplasm]

145. glycochenodeoxycholate diffusion extracellular to periplasm (DGCHOLtex)
   glycochenodeoxycholate [extracellular] <=> glycochenodeoxycholate [periplasm]

146. Deoxyguanosine diffusion extracellular to periplasm (DGSNtex)
   Deoxyguanosine [extracellular] <=> Deoxyguanosine [periplasm]

147. deoxyguanosine transport in via proton symport, periplasmatic (DGSNt2pp)
   Deoxyguanosine [periplasm] + proton [periplasm] => Deoxyguanosine [cytoplasm] + proton [cytoplasm]

148. 2,3-dihydroxicinnamic acid diffusion extracellular to periplasm (DHCINNMtex)
   2,3-dihydroxicinnamic acid [extracellular] <=> 2,3-dihydroxicinnamic acid [periplasm]

149. 2,3-dihydroxicinnamic acid transport in via proton symport reversible, periplasmatic (DHCINNMt2rpp)
   2,3-dihydroxicinnamic acid [periplasm] + proton [periplasm] <=> 2,3-dihydroxicinnamic acid [cytoplasm] + proton [cytoplasm]

150. 3-(2,3-Dihydroxyphenyl)propanoate diffusion extracellular to periplasm (DHPPPNtex)
   3-(2,3-Dihydroxyphenyl)propanoate [extracellular] <=> 3-(2,3-Dihydroxyphenyl)propanoate [periplasm]

151. 3-(2,3-Dihydroxyphenyl)propanoate transport in via proton symport reversible, periplasmatic (DHPPPNt2rpp)
   3-(2,3-Dihydroxyphenyl)propanoate [periplasm] + proton [periplasm] <=> 3-(2,3-Dihydroxyphenyl)propanoate [cytoplasm] + proton [cytoplasm]

152. Deoxyinosine diffusion extracellular to periplasm (DINtex)
   Deoxyinosine [extracellular] <=> Deoxyinosine [periplasm]

153. deoxyinosine transport in via proton symport, periplasmatic (DINSt2pp)
   Deoxyinosine [periplasm] + proton [periplasm] => Deoxyinosine [cytoplasm] + proton [cytoplasm]

154. Dimethyl sulfoxide diffusion extracellular to periplasm (DMSOtex)
   Dimethyl sulfoxide [extracellular] <=> Dimethyl sulfoxide [periplasm]

155. Dimethyl sulfide diffusion extracellular to periplasm (DMStex)
   Dimethyl sulfide [extracellular] <=> Dimethyl sulfide [periplasm]

156. 2-deoxy-D-ribose diffusion extracellular to periplasm (DRIBtex)
   2-deoxy-D-ribose [extracellular] <=> 2-deoxy-D-ribose [periplasm]

157. Deoxyribose transport via ABC system, periplasmatic (DRIBabcpp)
   ATP [cytoplasm] + 2-deoxy-D-ribose [periplasm] + Water [cytoplasm] => ADP [cytoplasm] + 2-deoxy-D-ribose [cytoplasm] + proton [cytoplasm] + hydrogenphosphate [cytoplasm]

158. Deoxyuridine diffusion extracellular to periplasm (DURItex)
   Deoxyuridine [extracellular] <=> Deoxyuridine [periplasm]

159. deoxyuridine transport in via proton symport, periplasmatic (DURIt2pp)
   Deoxyuridine [periplasm] + proton [periplasm] => Deoxyuridine [cytoplasm] + proton [cytoplasm]

160. etha[c] diffusion extracellular to periplasm (ETHAtex)
   Ethanolamine [extracellular] <=> Ethanolamine [periplasm]

161. Ethanolamine transport in via proton symport, periplasmatic (ETHAt2pp)
   Ethanolamine [periplasm] + proton [periplasm] => Ethanolamine [cytoplasm] + proton [cytoplasm]

162. ethanesulfonate diffusion extracellular to periplasm (ETHSO3tex)
   ethanesulfonate [extracellular] <=> ethanesulfonate [periplasm]

163. ethanesulfonate transport via ABC system, periplasmatic (ETHSO3abcpp)
   ATP [cytoplasm] + ethanesulfonate [periplasm] + Water [cytoplasm] => ADP [cytoplasm] + ethanesulfonate [cytoplasm] + proton [cytoplasm] + hydrogenphosphate [cytoplasm]

164. ethanol diffusion extracellular to periplasm (ETOHtex)
   Ethanol [extracellular] <=> Ethanol [periplasm]

165. ethanol reversible transport via proton symport, periplasmatic (ETOHt2rpp)
   Ethanol [periplasm] + proton [periplasm] <=> Ethanol [cytoplasm] + proton [cytoplasm]

166. formaldehyde diffusion extracellular to periplasm (FALDtex)
   formaldehyde [extracellular] <=> formaldehyde [periplasm]